Ubiquinone and other terpenoid-quinone biosynthesis in Anaerococcus prevotii DSM 20548
Subsystem of KBase model GCF_000024105.1, a genome-scale metabolic model of Anaerococcus prevotii DSM 20548. It holds 12 reactions and 1 gene.
The model file names no subsystems; reactions are grouped by the subsystem or pathway that their identifiers have in BiGG, VMH, KEGG or MetaCyc, so a group may be only a fragment of its pathway.

1. L-Tyrosine:2-oxoglutarate aminotransferase, EC 2.6.1.1, 2.6.1.5, 2.6.1.57
   2-Oxoglutarate + L-Tyrosine <-> L-Glutamate + p-hydroxyphenylpyruvate  (cytosol)
   Genes: APRE_RS07710 or APRE_RS07710

2. S-adenosyl-L-methionine:3-(all-trans-octaprenyl)benzene-1,2-diol 2-O-methyltransferase, EC 2.1.1.222
   S-Adenosyl-L-methionine + 2-Octaprenyl-6-hydroxyphenol -> S-Adenosyl-homocysteine + H+ + 2-Octaprenyl-6-methoxyphenol  (cytosol)

3. (1R,6R)-6-hydroxy-2-succinylcyclohexa-2,4-diene-1-carboxylate hydrolyase (2-succinylbenzoate-forming), EC 4.2.1.113
   SHCHC -> H2O + Succinylbenzoate  (cytosol)

4. O-Succinylbenzoate:CoA ligase (AMP-forming), EC 6.2.1.26
   ATP + CoA + Succinylbenzoate -> PPi + AMP + H+ + Succinylbenzoyl-CoA  (cytosol)

5. O-Succinylbenzoyl-CoA 1,4-dihydroxy-2-naphthoate-lyase, EC 4.1.3.36
   Succinylbenzoyl-CoA -> CoA + 1-4-Dihydroxy-2-naphthoate  (cytosol)

6. Chorismate hydroxymutase, EC 5.4.4.2, 5.4.99.6
   Chorismate -> Isochorismate  (cytosol)

7. rxn03397_c0, EC 2.1.1.201
   S-Adenosyl-L-methionine + 2-Octaprenyl-6-methoxy-1,4-benzoquinone -> S-Adenosyl-homocysteine + H+ + 2-Octaprenyl-3-methyl-6-methoxy-1,4-benzoquinone  (cytosol)

8. 2-Octaprenyl-3-methyl-6-methoxy-1,4-benzoquinone ,NADPH2:oxygen oxidoreductase, EC 1.14.13.-
   NADPH + O2 + H+ + 2-Octaprenyl-3-methyl-6-methoxy-1,4-benzoquinone -> H2O + NADP + 2-Octaprenyl-3-methyl-5-hydroxy-6-methoxy-1,4-benzoquinone  (cytosol)

9. 3-demethylubiquinone-9 3-o-methyltransferase, EC 2.1.1.64
   S-Adenosyl-L-methionine + 2-Octaprenyl-3-methyl-5-hydroxy-6-methoxy-1,4-benzoquinone -> S-Adenosyl-homocysteine + H+ + Ubiquinone-8  (cytosol)

10. 4-Hydroxyphenylpyruvate:oxygen oxidoreductase (hydroxylating,decarboxylating), EC 1.13.11.27
   CO2 + Homogentisate -> O2 + p-hydroxyphenylpyruvate  (cytosol)

11. all-trans-octaprenyl-diphosphate:4-hydroxybenzoate 3-octaprenyltransferase, EC 2.5.1.-, 2.5.1.39
   4-Hydroxybenzoate + Farnesylfarnesylgeraniol -> PPi + H+ + 3-Octaprenyl-4-hydroxybenzoate  (cytosol)

12. 3-octaprenyl-4-hydroxybenzoate carboxy-lyase, EC 4.1.1.-
   H+ + 3-Octaprenyl-4-hydroxybenzoate -> CO2 + 2-Octaprenylphenol  (cytosol)